Pentose phosphate pathway in Streptococcus sp BS35b
Subsystem of AGORA2 Streptococcus sp BS35b, a genome-scale metabolic model of Streptococcus sp BS35b, version 2.01. It holds 17 reactions and 14 genes.

reaction | equation | compartment | EC | gene rule | PMID
2-dehydro-3-deoxy-D-gluconate-6-phosphate | 2-Dehydro-3-deoxy-D-gluconate 6-phosphate <=> Glyceraldehyde 3-phosphate + Pyruvate | cytosol | 4.1.2.14 | HMPREF1149_RS05670 and HMPREF1149_RS05670 | -
2-Deoxy-D-ribose-5-phosphate acetaldehyde-lyase | 2-deoxy-D-ribose 5-phosphate(2-) <=> Acetaldehyde + Glyceraldehyde 3-phosphate | cytosol | 4.1.2.4 | HMPREF1149_RS02325 | -
Transketolase | alpha-D-Ribose 5-phosphate + D-xylulose 5-phosphate(2-) <=> Glyceraldehyde 3-phosphate + Sedoheptulose 7-phosphate | cytosol | 2.2.1.1 | HMPREF1149_RS10330 | -
Transketolase | D-Erythrose 4-phosphate + D-xylulose 5-phosphate(2-) <=> D-Fructose 6-phosphate + Glyceraldehyde 3-phosphate | cytosol | 2.2.1.1 | HMPREF1149_RS10330 | -
ATPSedoheptulose 7-phosphate 1-phosphotransferase | ATP + Sedoheptulose 7-phosphate => ADP + H+ + Sedoheptulose 1,7-bisphosphate | cytosol | 2.7.1.11 | HMPREF1149_RS03730 | -
Sedoheptulose 1,7-bisphosphate D-glyceraldehyde-3-phosphate-lyase | Sedoheptulose 1,7-bisphosphate <=> Dihydroxyacetone phosphate + D-Erythrose 4-phosphate | cytosol | 4.1.2.13 | HMPREF1149_RS05800 | -
beta-D-Glucose-6-phosphateNADP+ 1-oxoreductase | beta-D-glucose 6-phosphate + NADP+ <=> 6-phospho-D-glucono-1,5-lactone + H+ + NADPH | cytosol | 1.1.1.49 | HMPREF1149_RS02750 | -
6-Phosphogluconolactonase | 6-phospho-D-glucono-1,5-lactone + H2O => 6-Phospho-D-gluconate + H+ | cytosol | 3.1.1.31 | HMPREF1149_RS03610 | -
Phosphogluconate Dehydrogenase | 6-Phospho-D-gluconate + NADP+ => CO2 + NADPH + D-ribulose 5-phosphate(2-) | cytosol | 1.1.1.351, 1.1.1.44 | HMPREF1149_RS06675 | -
Ribulose 5-Phosphate 3-Epimerase | D-ribulose 5-phosphate(2-) <=> D-xylulose 5-phosphate(2-) | cytosol | 5.1.3.1 | HMPREF1149_RS10965 | -
Ribose-5-Phosphate Isomerase | alpha-D-Ribose 5-phosphate <=> D-ribulose 5-phosphate(2-) | cytosol | 5.3.1.6 | HMPREF1149_RS03945 | -
phosphogluconate dehydrogenase, NAD-dependent | 6-Phospho-D-gluconate + NAD+ => CO2 + NADH + D-ribulose 5-phosphate(2-) | cytosol | - | HMPREF1149_RS06675 | -
glucose 6-phosphate dehydrogenase | D-Glucose 6-phosphate + NADP+ => 6-phospho-D-glucono-1,5-lactone + H+ + NADPH | cytosol | - | HMPREF1149_RS02750 | -
Phosphopentomutase | alpha-D-Ribose 1-phosphate <=> alpha-D-Ribose 5-phosphate | cytosol | 5.4.2.-, 5.4.2.2, 5.4.2.7 | HMPREF1149_RS03940 | -
Phosphoribosylpyrophosphate Synthetase | ATP + alpha-D-Ribose 5-phosphate <=> AMP + H+ + 5-Phospho-alpha-D-ribose 1-diphosphate | cytosol | 2.7.6.1 | HMPREF1149_RS10570 or HMPREF1149_RS02850 | -
Xylitol Dehydrogenase (D-Xyulose-Forming) | NAD+ + xylitol <=> H+ + NADH + D-xylulose | cytosol | 1.1.1.9 | HMPREF1149_RS03505 | -
2-Deoxy-D-Ribose 1-Phosphate 1, 5-Phosphomutase Ec:5.4.2.7 | 2-Deoxy-D-ribose 1-phosphate <=> 2-deoxy-D-ribose 5-phosphate(2-) | cytosol | 5.4.2.7 | HMPREF1149_RS03940 | -